Nitrotoluene degradation - Klebsiella sp. LTGPAF-6F
KEGG pathway kll00633
Organism: Klebsiella sp. LTGPAF-6F (Prokaryotes > Bacteria > Enterobacteria > Klebsiella)
Projected from a reference pathway through KEGG orthologs, so not all of it need apply to this organism.
Class: Metabolism > Xenobiotics biodegradation and metabolism

Reactions:
  Trinitrotoluene => 4-Hydroxylamino-2,6-dinitrotoluene. Trinitrotoluene + 2 NADPH + 2 H+ <=> 4-Hydroxylamino-2,6-dinitrotoluene + 2 NADP+ + H2O (R08014, EC 1.-.-.-). Catalysed by nitroreductase: BJF97_10030; nitroreductase / dihydropteridine reductase: BJF97_07945; N-ethylmaleimide reductase: BJF97_16250.
  Trinitrotoluene => 4-Hydroxylamino-2,6-dinitrotoluene. Trinitrotoluene + 2 NADH + 2 H+ <=> 4-Hydroxylamino-2,6-dinitrotoluene + 2 NAD+ + H2O (R08017, EC 1.-.-.-). Catalysed by nitroreductase: BJF97_10030; nitroreductase / dihydropteridine reductase: BJF97_07945; N-ethylmaleimide reductase: BJF97_16250.
  Trinitrotoluene => 2-Hydroxylamino-4,6-dinitrotoluene. Trinitrotoluene + 2 NADH + 2 H+ <=> 2-Hydroxylamino-4,6-dinitrotoluene + 2 NAD+ + H2O (R08042, EC 1.-.-.-). Catalysed by nitroreductase: BJF97_10030; nitroreductase / dihydropteridine reductase: BJF97_07945; N-ethylmaleimide reductase: BJF97_16250.
